Pathway: Nucleotide metabolism - Rhodoferax sp. GW822-FHT02A01
KEGG pathway rhog01232
Organism: Rhodoferax sp. GW822-FHT02A01 (Prokaryotes > Bacteria > Betaproteobacteria > Rhodoferax)
Genes are placed on KEGG's reference pathway by orthology. The organism may not use every step.
Only part of this genome's gene assignments is listed here.
Class: Pathway map

[Deoxyribonucleotide biosynthesis, ADP/GDP/CDP/UDP => dATP/dGTP/dCTP/dUTP (module M00053, partly present)]
1. ADP => dADP. Reaction R02017.
2. dADP <=> dATP. ATP + dADP <=> ADP + dATP (R01137, EC 2.7.4.6). Catalysed by nucleoside-diphosphate kinase: ndk (AAGF34_19900).
3. New starting compound: GDP => dGDP. Reaction R02019.
4. dGDP <=> dGTP. ATP + dGDP <=> ADP + dGTP (R01857, EC 2.7.4.6). Catalysed by nucleoside-diphosphate kinase: ndk.
5. New starting compound: CDP => dCDP. Reaction R02024.
6. dCDP <=> dCTP. ATP + dCDP <=> ADP + dCTP (R02326, EC 2.7.4.6). Catalysed by nucleoside-diphosphate kinase: ndk.
7. New starting compound: UDP <=> dUDP. Reaction R02018.
8. dUDP <=> dUTP. ATP + dUDP <=> ADP + dUTP (R02331, EC 2.7.4.6). Catalysed by nucleoside-diphosphate kinase: ndk.

[Guanine ribonucleotide biosynthesis, IMP => GDP,GTP (module M00050, partly present)]
1. IMP => Xanthosine 5'-phosphate. Reaction R01130.
2. Xanthosine 5'-phosphate => GMP. ATP + Xanthosine 5'-phosphate + Ammonia <=> AMP + Diphosphate + GMP (R01230, EC 6.3.5.2). Catalysed by GMP synthase (glutamine-hydrolysing): guaA (AAGF34_20900). Alternatively: ATP + Xanthosine 5'-phosphate + L-Glutamine + H2O <=> AMP + Diphosphate + GMP + L-Glutamate (R01231, EC 6.3.5.2). Catalysed by GMP synthase (glutamine-hydrolysing): guaA.
3. GMP <=> GDP. Reaction R00332.
4. GDP <=> GTP. ATP + GDP <=> ADP + GTP (R00330, EC 2.7.4.6). Catalysed by nucleoside-diphosphate kinase: ndk.

[Pyrimidine ribonucleotide biosynthesis, UMP => UDP/UTP,CDP/CTP (module M00052, partly present)]
1. UMP <=> UDP. ATP + UMP <=> ADP + UDP (R00158, EC 2.7.4.22). Catalysed by uridylate kinase: pyrH (AAGF34_17780).
2. UDP <=> UTP. ATP + UDP <=> ADP + UTP (R00156, EC 2.7.4.6). Catalysed by nucleoside-diphosphate kinase: ndk.
3. UTP => CTP. Reaction R00571 or R00573.
4. CTP <=> CDP. ATP + CDP <=> ADP + CTP (R00570, EC 2.7.4.6). Catalysed by nucleoside-diphosphate kinase: ndk.

[Further reactions]
  dTMP => dTDP. ATP + dTMP <=> ADP + dTDP (R02094, EC 2.7.4.9). Catalysed by dTMP kinase: tmk (AAGF34_20940).
  dTDP <=> dTTP. ATP + dTDP <=> ADP + dTTP (R02093, EC 2.7.4.6). Catalysed by nucleoside-diphosphate kinase: ndk.
  ADP <=> ATP. ATP + NDP <=> ADP + Nucleoside triphosphate (R00331, EC 2.7.4.6). Catalysed by nucleoside-diphosphate kinase: ndk.
  Uridine => UMP. ATP + Uridine <=> ADP + UMP (R00964, EC 2.7.1.48). Catalysed by uridine kinase: udk (AAGF34_23975).
  Uridine => UMP. GTP + Uridine <=> GDP + UMP (R00968, EC 2.7.1.48). Catalysed by uridine kinase: udk.
  Cytidine => CMP. ATP + Cytidine <=> ADP + CMP (R00513, EC 2.7.1.48). Catalysed by uridine kinase: udk.
  Cytidine => CMP. GTP + Cytidine <=> GDP + CMP (R00517, EC 2.7.1.48). Catalysed by uridine kinase: udk.
  dUMP => dUDP. ATP + dUMP <=> ADP + dUDP (R02098, EC 2.7.4.9). Catalysed by dTMP kinase: tmk.
  dCTP => dUTP. dCTP + H2O <=> dUTP + Ammonia (R02325, EC 3.5.4.13). Catalysed by dCTP deaminase: dcd (AAGF34_15585).
  dIDP <=> dITP. ATP + dIDP <=> ADP + dITP (R03530, EC 2.7.4.6). Catalysed by nucleoside-diphosphate kinase: ndk.
  IDP <=> ITP. ATP + IDP <=> ADP + ITP (R00722, EC 2.7.4.6). Catalysed by nucleoside-diphosphate kinase: ndk.
